Glycerolipid metabolism in Mesotoga prima MesG1.Ag.4.2
Subsystem of Path2Models BMID000000142744, a genome-scale metabolic model of Mesotoga prima MesG1.Ag.4.2. It holds 8 reactions and 9 genes.
The model assigns no subsystems; reactions are grouped by the KEGG pathway of their KEGG reaction, so a group may be only a fragment of its pathway. Arrows are two-way because the pipeline did not curate directions.

1. ATP:glycerone phosphotransferase, EC 2.7.1.29
   H(+) + ADP + glycerone phosphate <-> ATP + glycerone  (intracellular)
   Genes: dhaK

2. Digalactosyl-diacylglycerol galactohydrolase, EC 3.2.1.22
   3-[alpha-D-galactosyl-(1->6)-beta-D-galactosyl]-1,2-diacyl-sn-glycerol + H2O <-> D-galactopyranose + 1,2-diacyl-3-beta-D-galactosyl-sn-glycerol  (intracellular)
   Genes: aglA or THEBA_RS07730

3. acyl-CoA:1-acyl-sn-glycerol-3-phosphate 2-O-acyltransferase, EC 2.3.1.51
   a 1,2-diacylglycerol-3-phosphate + CoA <-> 1-acyl-sn-glycerol 3-phosphate + acyl-CoA  (intracellular)
   Genes: THEBA_RS01475

4. acyl-CoA:sn-glycerol-3-phosphate 1-O-acyltransferase, EC 2.3.1.15
   CoA + 1-acyl-sn-glycerol 3-phosphate <-> acyl-CoA + sn-glycerol 3-phosphate(2-)  (intracellular)
   Genes: plsX or plsY or THEBA_RS12765

5. ATP:glycerol 3-phosphotransferase, EC 2.7.1.30
   H(+) + sn-glycerol 3-phosphate(2-) + ADP <-> ATP + alditol  (intracellular)
   Genes: glpK

6. sn-glycerol-3-phosphate phosphohydrolase, EC 3.1.3.21
   H2O + sn-glycerol 3-phosphate(2-) <-> alditol + phosphate  (intracellular)
   Genes: glpK

7. ATP:1,2-diacylglycerol 3-phosphotransferase, EC 2.7.1.107
   H(+) + a 1,2-diacylglycerol-3-phosphate + ADP <-> ATP + 1,2-diacyl-sn-glycerol  (intracellular)
   Genes: THEBA_RS04300

8. 1,2-diacyl-sn-glycerol 3-phosphate phosphohydrolase, EC 3.1.3.4, 3.1.3.81
   1,2-diacyl-sn-glycerol + phosphate <-> a 1,2-diacylglycerol-3-phosphate + H2O  (intracellular)
   Genes: THEBA_RS04300

Genes: THEBA_RS01475, plsX, plsY, THEBA_RS12765, dhaK, glpK, aglA, THEBA_RS07730, THEBA_RS04300